Lactobacillus gallinarum strain An119 (Tjmoutinho/Lactobacillus): Anthocyanin biosynthesis
Organism: Lactobacillus gallinarum
6 reactions and 1 gene.
The model file names no subsystems; reactions are grouped by the subsystem or pathway that their identifiers have in BiGG, VMH, KEGG or MetaCyc, so a group may be only a fragment of its pathway.

1. hydroxycinnamoyl-CoA:anthocyanidin 3,5-diglucoside 5-O-glucoside-6'''-O-hydroxycinnamoyltransferase, EC 2.3.1.153
   4-Coumaroyl-CoA + Pelargonin ⇌ CoA + Pelargonidin 3-O-beta-D-glucoside 5-O-(6-coumaroyl-beta-D-glucoside)  (cytosol)
   Genes: 52242_._6_._peg_._874

2. hydroxycinnamoyl-CoA:anthocyanidin 3,5-diglucoside 5-O-glucoside-6'''-O-hydroxycinnamoyltransferase, EC 2.3.1.153
   Caffeoyl-CoA + Cyanin ⇌ CoA + Cyanidin 3-glucoside 5-caffeoylglucoside  (cytosol)
   Genes: 52242_._6_._peg_._874

3. hydroxycinnamoyl-CoA:anthocyanidin 3,5-diglucoside 5-O-glucoside-6'''-O-hydroxycinnamoyltransferase, EC 2.3.1.153
   Caffeoyl-CoA + Delphin ⇌ CoA + Delphinidin 3-glucoside 5-caffoyl-glucoside  (cytosol)
   Genes: 52242_._6_._peg_._874

4. hydroxycinnamoyl-CoA:anthocyanidin 3,5-diglucoside 5-O-glucoside-6'''-O-hydroxycinnamoyltransferase, EC 2.3.1.153
   4-Coumaroyl-CoA + Delphin ⇌ CoA + Delphinidin 3-O-beta-D-glucoside 5-O-(6-coumaroyl-beta-D-glucoside)  (cytosol)
   Genes: 52242_._6_._peg_._874

5. hydroxycinnamoyl-CoA:anthocyanidin 3,5-diglucoside 5-O-glucoside-6'''-O-hydroxycinnamoyltransferase, EC 2.3.1.153
   Caffeoyl-CoA + Pelargonin ⇌ CoA + Pelargonidin 3-glucoside 5-caffeoylglucoside  (cytosol)
   Genes: 52242_._6_._peg_._874

6. hydroxycinnamoyl-CoA:anthocyanidin 3,5-diglucoside 5-O-glucoside-6'''-O-hydroxycinnamoyltransferase, EC 2.3.1.153
   4-Coumaroyl-CoA + Cyanin ⇌ CoA + Cyanidin 3-O-beta-D-glucoside 5-O-(6-coumaroyl-beta-D-glucoside)  (cytosol)
   Genes: 52242_._6_._peg_._874